Glycolysis / Gluconeogenesis in Homo sapiens
Subsystem of Aedes_orthofinder_Recon3D (natJimenez/eukaryo_methods), a genome-scale metabolic model of Homo sapiens. It holds 25 reactions and 19 genes.
The model file names no subsystems; reactions are grouped by the subsystem or pathway that their identifiers have in BiGG, VMH, KEGG or MetaCyc, so a group may be only a fragment of its pathway.

- Acetaldehyde + H2O + Nicotinamide adenine dinucleotide -> Acetate + 2 H+ + Nicotinamide adenine dinucleotide - reduced in the mitochondria. Aldehyde dehydrogenase  acetylaldehyde  NAD   mitochondrial (EC 1.2.1.3, 1.2.1.5), encoded by 5571397.
- Glycerol 3-phosphate + Nicotinamide adenine dinucleotide <-> Dihydroxyacetone phosphate + H+ + Nicotinamide adenine dinucleotide - reduced in the peroxisome/glyoxysome. Sn-Glycerol-3-phosphate:NAD+ 2-oxidoreductase Glycerophospholipid metabolism EC:1.1.1.8 (EC 1.1.1.94), encoded by 5571293.
- D-Glucose + ITP -> D-Glucose 6-phosphate + H+ + IDP in the cytosol. Glycolysis / Glyconeogenesis EC:2.7.1.1, encoded by 5571932.
- Beta-D-Glucose-6-Phosphate <-> D-Glucose 6-phosphate in the cytosol. Alpha-D-Glucose 6-Phosphate Ketol-Isomerase, encoded by 5577095.
- D-Glucose 6-phosphate <-> D-Fructose 6-phosphate in the cytosol. Glucose-6-phosphate isomerase (EC 5.3.1.9), encoded by 5577095.
- ATP + D-Fructose 6-phosphate -> ADP + D-Fructose 1,6-bisphosphate + H+ in the cytosol. Phosphofructokinase (EC 2.7.1.11), encoded by 5568472.
- D-Fructose 1,6-bisphosphate <-> Dihydroxyacetone phosphate + Glyceraldehyde 3-phosphate in the cytosol. Fructose-bisphosphate aldolase (EC 4.1.2.13), encoded by (5567031) or (5567031) or (5567031).
- Dihydroxyacetone phosphate <-> Glyceraldehyde 3-phosphate in the cytosol. Triose-phosphate isomerase (EC 5.3.1.1), encoded by 5580166.
- Glyceraldehyde 3-phosphate + Nicotinamide adenine dinucleotide + Phosphate <-> 3-Phospho-D-glyceroyl phosphate + H+ + Nicotinamide adenine dinucleotide - reduced in the cytosol. Glyceraldehyde-3-phosphate dehydrogenase (EC 1.2.1.12, 1.2.1.59), encoded by 23687404.
- 3-Phospho-D-glyceroyl phosphate + H2O -> 3-Phospho-D-glycerate + H+ + Phosphate in the cytosol. Acylphosphatase (EC 3.6.1.7), encoded by (5567458) or (5570546) or (5570546).
- D-Glycerate 2-phosphate <-> 3-Phospho-D-glycerate in the cytosol. Phosphoglycerate mutase (EC 5.4.2.1, 5.4.2.11, 5.4.2.12), encoded by (5567423) or (5567423).
- 3-Phospho-D-glycerate + ATP <-> 3-Phospho-D-glyceroyl phosphate + ADP in the cytosol. Phosphoglycerate kinase (EC 2.7.2.3), encoded by 5565774.
- 3-Phospho-D-glyceroyl phosphate <-> 2 3 Disphospho D glycerate + H+ in the cytosol. Diphosphoglyceromutase (EC 5.4.2.4), encoded by (5567423) or (5567423).
- 2 3 Disphospho D glycerate + H2O -> 3-Phospho-D-glycerate + Phosphate in the cytosol. Diphosphoglycerate phosphatase, encoded by (5567423) or (5567423).
- Beta-D-Glucose-6-Phosphate <-> D-Fructose 6-phosphate in the cytosol. Beta-D-Glucose 6-Phosphate Ketol-Isomerase, encoded by 5577095.
- DATP + D-Glucose -> DADP + D-Glucose 6-phosphate + H+ in the cytosol. Glycolysis / Glyconeogenesis EC:2.7.1.1 (EC 2.7.1.2), encoded by 5571932.
- Ethanol + Hydrogen peroxide -> Acetaldehyde + 2 H2O in the peroxisome/glyoxysome. Catalase A, peroxisomal (ethanol) (EC 1.11.1.6), encoded by 5577893.
- D-Glycerate 2-phosphate <-> H2O + Phosphoenolpyruvate in the cytosol. Enolase (EC 4.2.1.11), encoded by 5571664.
- ADP + H+ + Phosphoenolpyruvate -> ATP + Pyruvate in the cytosol. Pyruvate kinase (EC 2.7.1.40), encoded by (5565629) or (5565629) or (5565629).
- L-Lactate + Nicotinamide adenine dinucleotide <-> H+ + Nicotinamide adenine dinucleotide - reduced + Pyruvate in the cytosol. L-lactate dehydrogenase (EC 1.1.1.27), encoded by 5575706.
- ATP + D-Glucose -> ADP + D-Glucose 6-phosphate + H+ in the cytosol. Hexokinase (D-glucose:ATP) (EC 2.7.1.1, 2.7.1.2), encoded by (5571932) or (5571932) or (5571932).
- Flavin adenine dinucleotide oxidized [mitochondria] + Glycerol 3-phosphate [cytosol] -> Dihydroxyacetone phosphate [cytosol] + Flavin adenine dinucleotide reduced [mitochondria]. Glycerol-3-phosphate dehydrogenase (FAD), mitochondrial (EC 1.1.99.5), encoded by 5579187.
- GTP + Oxaloacetate -> CO2 + GDP + Phosphoenolpyruvate in the mitochondria. Phosphoenolpyruvate carboxykinase (GTP) (EC 4.1.1.32), encoded by 5563591.
- L-Lactate + Nicotinamide adenine dinucleotide <-> H+ + Nicotinamide adenine dinucleotide - reduced + Pyruvate in the peroxisome/glyoxysome. (S)-Lactate:NAD+ oxidoreductase Glycolysis / Gluconeogenesis / Pyruvate metabolism EC:1.1.1.27, encoded by 5575706.
- S-Acetyldihydrolipoamide + Coenzyme A -> Acetyl-CoA + Dihydrolipoamide in the mitochondria. Acetyl-CoA:enzyme N6-(dihydrolipoyl)lysine S-acetyltransferase Glycolysis / Gluconeogenesis / Alanine and aspartate metabolism / Pyruvate metabolism EC:2.3.1.12 (EC 2.3.1.168), encoded by 5564492.